One subsystem of Lactobacillus salivarius strain An84 (Tjmoutinho/Lactobacillus), a genome-scale metabolic model of Ligilactobacillus salivarius: 4 reactions and 4 genes.
The model file names no subsystems; reactions are grouped by the subsystem or pathway that their identifiers have in BiGG, VMH, KEGG or MetaCyc, so a group may be only a fragment of its pathway.

- H2O + Cys-Gly <-> Glycine + L-Cysteine in the cytosol. L-cysteinylglycine dipeptidase (EC 3.4.11.1, 3.4.11.2, 3.4.11.23), encoded by 1624__SBML_DOTNSBML_DOT__peg_._507 or 1624__SBML_DOTNSBML_DOT__peg_._380.
- ATP + L-Glutamate + L-Cysteine -> ADP + Phosphate + H+ + gamma-Glutamylcysteine in the cytosol. L-Glutamate:L-cysteine gamma-ligase (ADP-forming) (EC 6.3.2.2), encoded by 1624__SBML_DOTNSBML_DOT__peg_._1310.
- L-Glutamate + Cys-Gly -> H2O + GSH in the cytosol. glutathione gamma-glutamylaminopeptidase (EC 2.3.2.2, 3.4.19.13), no gene assigned.
- 2 GSH + H2S2O3 <-> H+ + Sulfite + Oxidized glutathione + H2S in the cytosol. Thiosulfate:thiol sulfurtransferase (EC 2.8.1.3), encoded by 1624__SBML_DOTNSBML_DOT__peg_._902.

Subsystem: Glutathione metabolism